A KEGG organism pathway
Organism: Xanthomonas rydalmerensis (Prokaryotes > Bacteria > other Gammaproteobacteria > Xanthomonas)
Derived from the reference map by orthology, which does not show that the pathway is active here.
Only part of this genome's gene assignments is listed here.

[Reaction sequence 1 (genes listed for only part of it)]
(1) Pyruvate => (S)-2-Acetolactate. (S)-2-Acetolactate + CO2 <=> 2 Pyruvate (R00226, EC 2.2.1.6). Catalysed by acetolactate synthase I/II/III large subunit: ilvG (QN244_04680).
(2) (S)-2-Acetolactate <=> 3-Hydroxy-3-methyl-2-oxobutanoic acid (R05071, EC 1.1.1.86). Catalysed by ketol-acid reductoisomerase: ilvC (QN244_04685).
(3) 3-Hydroxy-3-methyl-2-oxobutanoic acid => (R)-2,3-Dihydroxy-3-methylbutanoate. (R)-2,3-Dihydroxy-3-methylbutanoate + NADP+ <=> 3-Hydroxy-3-methyl-2-oxobutanoic acid + NADPH + H+ (R04440, EC 1.1.1.86). Catalysed by ketol-acid reductoisomerase: ilvC.
Alternative to steps 2-3: (S)-2-Acetolactate => (R)-2,3-Dihydroxy-3-methylbutanoate. (R)-2,3-Dihydroxy-3-methylbutanoate + NADP+ <=> (S)-2-Acetolactate + NADPH + H+ (R04439, EC 1.1.1.86). Catalysed by ketol-acid reductoisomerase: ilvC.
(4) (R)-2,3-Dihydroxy-3-methylbutanoate => 3-Methyl-2-oxobutanoic acid. (R)-2,3-Dihydroxy-3-methylbutanoate <=> 3-Methyl-2-oxobutanoic acid + H2O (R04441, EC 4.2.1.9). Catalysed by dihydroxy-acid dehydratase: ilvD (QN244_01905).
(5) 3-Methyl-2-oxobutanoic acid <=> L-Valine. Reaction R01214.
(6) New starting compound: 2-Oxobutanoate => (S)-2-Aceto-2-hydroxybutanoate. Pyruvate + 2-Oxobutanoate <=> (S)-2-Aceto-2-hydroxybutanoate + CO2 (R08648, EC 2.2.1.6). Catalysed by acetolactate synthase I/II/III large subunit: ilvG.
(7) (S)-2-Aceto-2-hydroxybutanoate <=> (R)-3-Hydroxy-3-methyl-2-oxopentanoate (R05069, EC 1.1.1.86). Catalysed by ketol-acid reductoisomerase: ilvC.
(8) (R)-3-Hydroxy-3-methyl-2-oxopentanoate => (R)-2,3-Dihydroxy-3-methylpentanoate. (R)-2,3-Dihydroxy-3-methylpentanoate + NADP+ <=> (R)-3-Hydroxy-3-methyl-2-oxopentanoate + NADPH + H+ (R05068, EC 1.1.1.86). Catalysed by ketol-acid reductoisomerase: ilvC.
(9) (R)-2,3-Dihydroxy-3-methylpentanoate => (S)-3-Methyl-2-oxopentanoic acid. (R)-2,3-Dihydroxy-3-methylpentanoate <=> (S)-3-Methyl-2-oxopentanoic acid + H2O (R05070, EC 4.2.1.9). Catalysed by dihydroxy-acid dehydratase: ilvD.
(10) (S)-3-Methyl-2-oxopentanoic acid <=> L-Isoleucine. Reaction R02199.

[Reaction sequence 2 (genes listed for only part of it)]
(1) Oxaloacetate + Acetyl-CoA => Citrate. Citrate + CoA <=> Acetyl-CoA + H2O + Oxaloacetate (R00351, EC 2.3.3.5). Catalysed by 2-methylcitrate synthase: prpC (QN244_15800).
(2) Citrate => Isocitrate. Citrate <=> cis-Aconitate + H2O (R01325, EC 4.2.1.3). Catalysed by aconitate hydratase 2 / 2-methylisocitrate dehydratase: acnB (QN244_11105); aconitate hydratase A / 2-methylisocitrate dehydratase: acnA (QN244_11120). Then: Isocitrate <=> cis-Aconitate + H2O (R01900, EC 4.2.1.3). Catalysed by aconitate hydratase 2 / 2-methylisocitrate dehydratase: acnB; aconitate hydratase A / 2-methylisocitrate dehydratase: acnA. Alternatively: Citrate <=> Isocitrate (R01324, EC 4.2.1.3). Catalysed by aconitate hydratase 2 / 2-methylisocitrate dehydratase: acnB; aconitate hydratase A / 2-methylisocitrate dehydratase: acnA.
(3) Isocitrate => 2-Oxoglutarate. Reaction R01899 then R00268 or R00267 or R00709.

[Reaction sequence 3 (genes listed for only part of it)]
(1) L-Glutamate => N-Acetyl-L-glutamate. Acetyl-CoA + L-Glutamate <=> CoA + N-Acetyl-L-glutamate (R00259, EC 2.3.1.1). Catalysed by bifunctional N-acetylglutamate synthase/kinase: QN244_12845.
(2) N-Acetyl-L-glutamate => N-Acetyl-L-glutamate 5-phosphate. ATP + N-Acetyl-L-glutamate <=> ADP + N-Acetyl-L-glutamate 5-phosphate (R02649, EC 2.7.2.8). Catalysed by bifunctional N-acetylglutamate synthase/kinase: QN244_12845.
(3) N-Acetyl-L-glutamate 5-phosphate => N-Acetyl-L-glutamate 5-semialdehyde. N-Acetyl-L-glutamate 5-semialdehyde + Orthophosphate + NADP+ <=> N-Acetyl-L-glutamate 5-phosphate + NADPH + H+ (R03443, EC 1.2.1.38). Catalysed by N-acetyl-gamma-glutamyl-phosphate reductase: argC (QN244_12835).
(4) N-Acetyl-L-glutamate 5-semialdehyde => N-Acetylornithine. Reaction R02283.
(5) N-Acetylornithine => L-Ornithine. Reaction R00669 or R02282.

[Reaction sequence 4 (genes listed for only part of it)]
(1) 3-Methyl-2-oxobutanoic acid + Acetyl-CoA => alpha-Isopropylmalate. Reaction R01213.
(2) alpha-Isopropylmalate => (2R,3S)-3-Isopropylmalate. alpha-Isopropylmalate <=> 2-Isopropylmaleate + H2O (R03968, EC 4.2.1.33). Catalysed by 3-isopropylmalate/(R)-2-methylmalate dehydratase large subunit: leuC (QN244_04660); 3-isopropylmalate/(R)-2-methylmalate dehydratase small subunit: leuD (QN244_04650). Then: (2R,3S)-3-Isopropylmalate <=> 2-Isopropylmaleate + H2O (R04001, EC 4.2.1.33). Catalysed by 3-isopropylmalate/(R)-2-methylmalate dehydratase large subunit: leuC; 3-isopropylmalate/(R)-2-methylmalate dehydratase small subunit: leuD.
(3) (2R,3S)-3-Isopropylmalate => 4-Methyl-2-oxopentanoate. (2R,3S)-3-Isopropylmalate + NAD+ <=> (2S)-2-Isopropyl-3-oxosuccinate + NADH + H+ (R04426, EC 1.1.1.85). Catalysed by 3-isopropylmalate dehydrogenase: leuB (QN244_04645). Then: 4-Methyl-2-oxopentanoate + CO2 <=> (2S)-2-Isopropyl-3-oxosuccinate (R01652). Non-enzymatic.

[Reaction sequence 5 (genes listed for only part of it)]
(1) Pyruvate => (R)-2-Methylmalate. Reaction R07399.
(2) (R)-2-Methylmalate => 2-Methylmaleate. (R)-2-Methylmalate <=> 2-Methylmaleate + H2O (R03896, EC 4.2.1.35). Catalysed by 3-isopropylmalate/(R)-2-methylmalate dehydratase large subunit: leuC; 3-isopropylmalate/(R)-2-methylmalate dehydratase small subunit: leuD.
(3) 2-Methylmaleate => D-erythro-3-Methylmalate. 2-Methylmaleate + H2O <=> D-erythro-3-Methylmalate (R03898, EC 4.2.1.35). Catalysed by 3-isopropylmalate/(R)-2-methylmalate dehydratase large subunit: leuC; 3-isopropylmalate/(R)-2-methylmalate dehydratase small subunit: leuD.
(4) D-erythro-3-Methylmalate => 2-Oxobutanoate. 2-Oxobutanoate + CO2 + NADH + H+ <=> D-erythro-3-Methylmalate + NAD+ (R00994, EC 1.1.1.85). Catalysed by 3-isopropylmalate dehydrogenase: leuB.

[Further reactions]
2-Oxoglutarate <=> L-Glutamate. L-Alanine + 2-Oxoglutarate <=> Pyruvate + L-Glutamate (R00258, EC 2.6.1.2). Catalysed by alanine-synthesizing transaminase: QN244_04470.
2-Oxoglutarate => Succinyl-CoA. 2-Oxoglutarate + CoA + NAD+ <=> Succinyl-CoA + CO2 + NADH + H+ (R08549, EC 1.2.1.105). Catalysed by dihydrolipoyl dehydrogenase: lpdA (QN244_08870), lpdA (QN244_18595); 2-oxoglutarate dehydrogenase E2 component (dihydrolipoamide succinyltransferase): sucB (QN244_08875).
2-Oxoadipate => Glutaryl-CoA. 2-Oxoadipate + CoA + NAD+ <=> Glutaryl-CoA + CO2 + NADH + H+ (R01933, EC 1.2.1.-). Catalysed by dihydrolipoyl dehydrogenase: lpdA; 2-oxoglutarate dehydrogenase E2 component (dihydrolipoamide succinyltransferase): sucB.
2-Oxoadipate <=> L-2-Aminoadipate. L-2-Aminoadipate + 2-Oxoglutarate <=> 2-Oxoadipate + L-Glutamate (R01939, EC 2.6.1.39). Catalysed by 2-aminoadipate transaminase: QN244_11200.
Pyruvate => Acetyl-CoA. Pyruvate + CoA + NAD+ <=> Acetyl-CoA + CO2 + NADH + H+ (R00209, EC 1.2.1.104). Catalysed by pyruvate dehydrogenase E1 component: aceE (QN244_19380); dihydrolipoyl dehydrogenase: lpdA; pyruvate dehydrogenase E2 component (dihydrolipoyllysine-residue acetyltransferase): aceF (QN244_18600).
3-Methyl-2-oxobutanoic acid => 2-Methylpropanoyl-CoA. 3-Methyl-2-oxobutanoic acid + CoA + NAD+ <=> 2-Methylpropanoyl-CoA + CO2 + NADH + H+ (R01210, EC 1.2.1.25). Catalysed by 2-oxoisovalerate dehydrogenase E1 component subunit alpha: pdhA (QN244_03030); dihydrolipoyl dehydrogenase: lpdA.
(S)-3-Methyl-2-oxopentanoic acid => (S)-2-Methylbutanoyl-CoA. (S)-3-Methyl-2-oxopentanoic acid + CoA + NAD+ <=> (S)-2-Methylbutanoyl-CoA + CO2 + NADH + H+ (R03171, EC 1.2.1.25). Catalysed by 2-oxoisovalerate dehydrogenase E1 component subunit alpha: pdhA; dihydrolipoyl dehydrogenase: lpdA.
alpha-Isopropylmalate => (2R,3S)-3-Isopropylmalate. (2R,3S)-3-Isopropylmalate <=> alpha-Isopropylmalate (R10170, EC 4.2.1.33). Catalysed by 3-isopropylmalate/(R)-2-methylmalate dehydratase large subunit: leuC; 3-isopropylmalate/(R)-2-methylmalate dehydratase small subunit: leuD.
(2R,3S)-3-Isopropylmalate => 4-Methyl-2-oxopentanoate. (2R,3S)-3-Isopropylmalate + NAD+ <=> 4-Methyl-2-oxopentanoate + CO2 + NADH + H+ (R10052, EC 1.1.1.85). Catalysed by 3-isopropylmalate dehydrogenase: leuB.
4-Methyl-2-oxopentanoate => 3-Methylbutanoyl-CoA. 4-Methyl-2-oxopentanoate + CoA + NAD+ <=> 3-Methylbutanoyl-CoA + CO2 + NADH + H+ (R01651, EC 1.2.1.25). Catalysed by 2-oxoisovalerate dehydrogenase E1 component subunit alpha: pdhA; dihydrolipoyl dehydrogenase: lpdA.
L-Alanine <=> Pyruvate. L-Alanine + Glyoxylate <=> Pyruvate + Glycine (R00369, EC 2.6.1.-). Catalysed by 2-aminoadipate transaminase: QN244_11200.
2-(2'-Methylthio)ethylmalic acid <=> 3-(2'-Methylthio)ethylmalic acid (R08620, EC 4.2.1.170). Catalysed by 3-isopropylmalate/(R)-2-methylmalate dehydratase large subunit: leuC.
2-(3'-Methylthio)propylmalic acid <=> 3-(3'-Methylthio)propylmalic acid (R08624, EC 4.2.1.170). Catalysed by 3-isopropylmalate/(R)-2-methylmalate dehydratase large subunit: leuC.
2-(4'-Methylthio)butylmalic acid <=> 3-(4'-Methylthio)butylmalic acid (R08628, EC 4.2.1.170). Catalysed by 3-isopropylmalate/(R)-2-methylmalate dehydratase large subunit: leuC.
2-(5'-Methylthio)pentylmalic acid <=> 3-(5'-Methylthio)pentylmalic acid (R08634, EC 4.2.1.170). Catalysed by 3-isopropylmalate/(R)-2-methylmalate dehydratase large subunit: leuC.
2-(6'-Methylthio)hexylmalic acid <=> 3-(6'-Methylthio)hexylmalic acid (R08641, EC 4.2.1.170). Catalysed by 3-isopropylmalate/(R)-2-methylmalate dehydratase large subunit: leuC.
2-(7'-Methylthio)heptylmalic acid <=> 3-(7'-Methylthio)heptylmalic acid (R08645, EC 4.2.1.170). Catalysed by 3-isopropylmalate/(R)-2-methylmalate dehydratase large subunit: leuC.

This pathway is 2-Oxocarboxylic acid metabolism - Xanthomonas rydalmerensis.
KEGG pathway xry01210
Class: Pathway map

[Modules complete in this genome]
Valine/isoleucine biosynthesis, pyruvate => valine / 2-oxobutanoate => isoleucine (M00019)
Ornithine biosynthesis, glutamate => ornithine (M00028)
Citrate cycle, first carbon oxidation, oxaloacetate => 2-oxoglutarate (M00010)
Citrate cycle, second carbon oxidation, 2-oxoglutarate => oxaloacetate (M00011)
Leucine biosynthesis, 2-oxoisovalerate => 2-oxoisocaproate (M00432)
Pyruvate oxidation, pyruvate => acetyl-CoA (M00307)
